Cardiolipin Biosynthesis CL(8:0/8:0/i-12:0/18:2(9Z,11Z)) (SMP0288715, PW290596)

Organism: Homo sapiens
Category: Metabolite Pathway / Metabolic

Summary:
Cardiolipin (CL) is an important component of the inner mitochondrial membrane where it constitutes about 20% of the total lipid composition. It is essential for the optimal function of numerous enzymes that are involved in mitochondrial energy metabolism (Wikipedia). Cardiolipin biosynthesis occurs mainly in the mitochondria, but there also exists an alternative synthesis route for CDP-diacylglycerol that takes place in the endoplasmic reticulum. This second route may supplement this pathway. All membrane-localized enzymes are coloured dark green in the image. First, dihydroxyacetone phosphate (or glycerone phosphate) from glycolysis is used by the cytosolic enzyme glycerol-3-phosphate dehydrogenase [NAD(+)] to synthesize sn-glycerol 3-phosphate. Second, the mitochondrial outer membrane enzyme glycerol-3-phosphate acyltransferase esterifies an acyl-group to the sn-1 position of sn-glycerol 3-phosphate to form 1-acyl-sn-glycerol 3-phosphate (lysophosphatidic acid or LPA). Third, the enzyme 1-acyl-sn-glycerol-3-phosphate acyltransferase converts LPA into phosphatidic acid (PA or 1,2-diacyl-sn-glycerol 3-phosphate) by esterifying an acyl-group to the sn-2 position of the glycerol backbone. PA is then transferred to the inner mitochondrial membrane to continue cardiolipin synthesis. Fourth, magnesium-dependent phosphatidate cytidylyltransferase catalyzes the conversion of PA into CDP-diacylglycerol. Fifth, CDP-diacylglycerol--glycerol-3-phosphate 3-phosphatidyltransferase synthesizes phosphatidylglycerophosphate (PGP). Sixth, phosphatidylglycerophosphatase and protein-tyrosine phosphatase dephosphorylates PGP to form phosphatidylglycerol (PG). Last, cardiolipin synthase catalyzes the synthesis of cardiolipin by transferring a phosphatidyl group from a second CDP-diacylglycerol to PG. It requires a divalent metal cation cofactor.

Reactions among these elements:
1. Dihydroxyacetone phosphate + NADH => Glycerol 3-phosphate + NAD; catalysed by Glycerol-3-phosphate dehydrogenase [NAD(+)], cytoplasmic (GPD1)
2. Octanoyl-CoA + Glycerol 3-phosphate => Coenzyme A + LysoPA(8:0/0:0); catalysed by Glycerol-3-phosphate acyltransferase (GPAM)
3. LysoPA(8:0/0:0) + Octanoyl-CoA => Coenzyme A + PA(8:0/8:0); catalysed by 1-Acyl-sn-glycerol-3-phosphate acyltransferase epsilon

Proteins:
Glycerol-3-phosphate dehydrogenase [NAD(+)], cytoplasmic (GPD1, P21695); 1-Acyl-sn-glycerol-3-phosphate acyltransferase epsilon (AGPAT5, Q9NUQ2); Phosphatidate cytidylyltransferase 2 (CDS2, O95674); CDP-diacylglycerol--glycerol-3-phosphate 3-phosphatidyltransferase, mitochondrial (PGS1, Q32NB8); Phosphatidylglycerophosphatase and protein-tyrosine phosphatase 1 (PTPMT1, Q8WUK0); Cardiolipin synthase (CRLS1, Q9UJA2); Glycerol-3-phosphate acyltransferase

Genes in the diagram:
GPAM

Metabolites:
CDP-DG(i-12:0/18:2(9Z,11Z)); Coenzyme A; Cytidine monophosphate; Cytidine triphosphate; Dihydroxyacetone phosphate; Glycerol 3-phosphate; Hydrogen Ion; LysoPA(8:0/0:0); NAD; NADH; Octanoyl-CoA; PA(8:0/8:0); PG(16:0/16:0); Phosphate; Pyrophosphate; Water

References:
PMID 16678169, PMID 21173190, PMID 22409430, PMID 18238778, PMID 16460752, PMID 24549054, PMID 7772607, PMID 14702039, PMID 17974005